Pathway: Sulfur cycle - Edwardsiella hoshinae
KEGG pathway eho01320
Organism: Edwardsiella hoshinae (Prokaryotes > Bacteria > Enterobacteria > Edwardsiella)
Derived from the reference map by orthology, which does not show that the pathway is active here.
Only part of this genome's gene assignments is listed here.
Class: Pathway map

Sulfur is one of the six most common chemical elements CHNOPS that constitute living organisms. This map shows a biogeochemical cycle of sulfur compounds and how different microorganisms are responsible for chemical transformations under different environments including atmospheric, hydrospheric and lithospheric environments. Details of chemical reactions and responsible enzymes are shown in map00920 for Sulfur metabolism. Here chemical transformations are represented by KEGG modules, including sulfur reduction from elemental sulfur to hydrogen sulfide by sulfur-reducing bacteria and archaea, sulfide oxidation from hydrogen sulfide to elemental sulfur by sulfur-oxidizing phototrophs, sulfur oxidataion from thiosulfate to sulfate by sulfur-oxidizing chemotrophs, dissimilatory sulfate reduction by sulfate-reducing bacteria and archaea, and assimilatory sulfate reduction by both prokaryotes and eukaryotes excluding animals.

## Reactions
  Hydrogen sulfide => L-Cysteine. O-Acetyl-L-serine + Hydrogen sulfide <=> L-Cysteine + Acetate (R00897, EC 2.5.1.47). Catalysed by cysteine synthase: A9798_11075.
  Links Tetrathionate and Thiosulfate. Tetrathionate + 2 e- <=> 2 Thiosulfate (R10150). Catalysed by tetrathionate reductase subunit A: A9798_07850; tetrathionate reductase subunit B: A9798_07840; tetrathionate reductase subunit C: A9798_07845.

## Modules complete in this genome
  Cysteine biosynthesis, serine => cysteine (M00021)
